AGORA2 Bifidobacterium breve NCFB 2258: Peptide metabolism
Organism: Bifidobacterium breve NCFB 2258
18 reactions and 2 genes.

1. Hydrolysis of L-alanyl-L-aspartate (ALAASP1c), EC 3.4.11.23
   L-alanyl-L-aspartate + H2O ⇌ L-alanine + L-aspartate  (cytosol)
   Genes: B2258_RS07230 or B2258_RS02310
   MetaNetX MNXR63966

2. Hydrolysis of L-alanyl-L-glutamine (ALAGLN1c), EC 3.4.11.23
   L-alanyl-L-glutamine + H2O ⇌ L-alanine + L-glutamine  (cytosol)
   Genes: B2258_RS07230 or B2258_RS02310
   MetaNetX MNXR63967

3. Hydrolysis of L-alanyl-L-glutamate (ALAGLU1c), EC 3.4.11.23
   L-alanyl-L-glutamate + H2O ⇌ L-alanine + L-glutamate  (cytosol)
   Genes: B2258_RS07230 or B2258_RS02310
   MetaNetX MNXR46338

4. Hydrolysis of L-alanylglycine (ALAGLY1c), EC 3.4.11.23
   L-alanylglycine + H2O ⇌ L-alanine + Glycine  (cytosol)
   Genes: B2258_RS07230 or B2258_RS02310
   MetaNetX MNXR63968

5. Hydrolysis of L-alanyl-L-histidine (ALAHIS1c), EC 3.4.11.23
   L-alanyl-L-histidine + H2O ⇌ L-alanine + L-histidine  (cytosol)
   Genes: B2258_RS07230 or B2258_RS02310
   MetaNetX MNXR63969

6. Hydrolysis of L-alanyl-L-leucine (ALALEU1c), EC 3.4.11.23
   L-alanyl-L-leucine + H2O ⇌ L-alanine + L-leucine  (cytosol)
   Genes: B2258_RS07230 or B2258_RS02310
   MetaNetX MNXR14387

7. Hydrolysis of L-alanyl-L-threonine (ALATHR1c), EC 3.4.11.23
   L-alanyl-L-threonine + H2O ⇌ L-alanine + L-threonine  (cytosol)
   Genes: B2258_RS07230 or B2258_RS02310
   MetaNetX MNXR80879

8. Hydrolysis of L-methionyl-L-alanine (METALA1c), EC 3.4.11.23
   H2O + L-methionyl-L-alanine ⇌ L-alanine + L-methionine  (cytosol)
   Genes: B2258_RS07230 or B2258_RS02310
   MetaNetX MNXR80876

9. Hydrolysis of Glycyl-L-methionine (GLYMET1c), EC 3.4.11.23
   Glycyl-L-methionine + H2O ⇌ Glycine + L-methionine  (cytosol)
   Genes: B2258_RS07230 or B2258_RS02310
   MetaNetX MNXR63965

10. Hydrolysis of Glycyl-L-asparagine (GLYASN1c), EC 3.4.11.23
   Glycyl-L-asparagine + H2O ⇌ L-asparagine + Glycine  (cytosol)
   Genes: B2258_RS07230 or B2258_RS02310
   MetaNetX MNXR63971

11. Hydrolysis of Glycyl-L-aspartate (GLYASP1c), EC 3.4.11.23
   Glycyl-L-aspartate + H2O ⇌ L-aspartate + Glycine  (cytosol)
   Genes: B2258_RS07230 or B2258_RS02310
   MetaNetX MNXR63975

12. Hydrolysis of Glycyl-L-glutamine (GLYGLN1c), EC 3.4.11.23
   Glycyl-L-glutamine + H2O ⇌ L-glutamine + Glycine  (cytosol)
   Genes: B2258_RS07230 or B2258_RS02310
   MetaNetX MNXR63972

13. Hydrolysis of Glycyl-L-glutamate (GLYGLU1c), EC 3.4.11.23
   Glycyl-L-glutamate + H2O ⇌ L-glutamate + Glycine  (cytosol)
   Genes: B2258_RS07230 or B2258_RS02310
   MetaNetX MNXR63973

14. Hydrolysis of Glycylleucine (GLYLEUHYDROc), EC 3.4.11.2
   Glycylleucine + H2O ⇌ Glycine + L-leucine  (cytosol)
   Genes: B2258_RS07230 or B2258_RS02310
   MetaNetX MNXR100349

15. Hydrolysis of Glycylphenylalanine (GLYPHEHYc), EC 3.4.11.2
   Glycylphenylalanine + H2O ⇌ Glycine + L-phenylalanine  (cytosol)
   Genes: B2258_RS07230 or B2258_RS02310
   MetaNetX MNXR100357

16. Hydrolysis of Prolylglycine (GLYPROPRO1c), EC 3.4.13.18
   Glycylproline + H2O ⇌ Glycine + L-proline  (cytosol)
   Genes: B2258_RS07230 or B2258_RS02310
   MetaNetX MNXR100360

17. Hydrolysis of Glycyl-L-tyrosine (GLYTYR1c), EC 3.4.11.23
   Glycyl-L-tyrosine + H2O ⇌ Glycine + L-tyrosine  (cytosol)
   Genes: B2258_RS07230 or B2258_RS02310
   MetaNetX MNXR29607

18. Gly-Cys aminopeptidase (AMPTASEGC)
   Gly-Cys + H2O → L-cysteine + Glycine  (cytosol)
   Genes: B2258_RS07230 or B2258_RS02310
   MetaNetX MNXR29604

Genes: B2258_RS07230, B2258_RS02310